AGORA2 Escherichia coli 99 1753: Heme synthesis
Organism: Escherichia coli 99 1753
9 reactions and 11 genes.

- Fe2+ + Protoporphyrin → 2 proton + Protoheme in the cytosol. Ferrochelatase, Cytosol, encoded by BB95_RS20440.
- Farnesyl diphosphate + Water + Protoheme → Heme O + Diphosphate in the cytosol. Heme O synthase (EC 2.5.1.-), encoded by BB95_RS20675.
- L-Glutamate 1-semialdehyde ⇌ 5-Amino-4-oxopentanoate in the cytosol. glutamate-1-semialdehyde aminotransferase (EC 5.4.3.8), encoded by BB95_RS22185.
- 2 5-Amino-4-oxopentanoate → 2 Water + proton + Porphobilinogen in the cytosol. Porphobilinogen Synthase (EC 4.2.1.24), encoded by BB95_RS20965.
- Water + 4 Porphobilinogen → Hydroxymethylbilane + 4 Ammonium in the cytosol. Hydroxymethylbilane Synthase (EC 2.5.1.61, 4.3.1.8), encoded by BB95_RS02835.
- Hydroxymethylbilane → Water + Uroporphyrinogen III in the cytosol. Uroporphyrinogen-Iii Synthase (EC 4.2.1.75), encoded by (BB95_RS02840 or WP_000026069.1) or (WP_001275870.1 or BB95_RS21150).
- 4 proton + Uroporphyrinogen III → 4 Carbon dioxide + Coproporphyrinogen III in the cytosol. Uroporphyrinogen Decarboxylase (Uroporphyrinogen Iii) (EC 4.1.1.37), encoded by BB95_RS01810.
- Coproporphyrinogen III + 2 proton + O2 → 2 Carbon dioxide + 2 Water + Protoporphyrinogen IX in the cytosol. Coproporphyrinogen Oxidase (O2 Required) (EC 1.3.3.3), encoded by BB95_RS09130.
- UroporphyrinogenI + 4 proton → 4 Carbon dioxide + Coproporphyrinogen I in the cytosol. uroporphyrinogen decarboxylase (uroporphyrinogen I) (EC 4.1.1.37), encoded by BB95_RS01810.